One subsystem of iECH74115_1262 (pascalaldo/bigg_models_data), a genome-scale metabolic model of an organism or community that the file does not name: 38 reactions and 29 genes.
The model file names no subsystems; reactions are grouped by the subsystem or pathway that their identifiers have in BiGG, VMH, KEGG or MetaCyc, so a group may be only a fragment of its pathway.

reaction | equation | compartment | EC | gene rule | PMID
D-alanine-D-alanine dipeptidase | D-Alanyl-D-alanine + H2O => 2 D-Alanine | cytosol | 3.4.13.22 | ECH74115_2100 | -
murein D,D-endopeptidase (murein3px4p) (periplasm) | H2O + two disacharide linked murein units, tripeptide crosslinked tetrapeptide (A2pm->D-ala) (middle of chain) => two linked disacharide tetrapeptide and tripeptide murein units (uncrosslinked, middle of chain) | periplasm | - | ECH74115_4504 or ECH74115_3469 or ECH74115_3260 | -
murein lytic transglycosylase (murein4p3p) (periplasm) | two linked disacharide tetrapeptide and tripeptide murein units (uncrosslinked, middle of chain) => N-Acetyl-D-glucosamine(anhydrous)N-Acetylmuramyl-tripeptide + N-Acetyl-D-glucosamine(anhydrous)N-Acetylmuramyl-tetrapeptide | periplasm | - | ECH74115_1680 or ECH74115_3794 or ECH74115_4267 or ECH74115_5907 or ECH74115_4078 or ECH74115_3948 | -
N-Acetyl-D-glucosamine(anhydrous)N-Acetylmuramyl-tripeptide amidase (periplasm) | N-Acetyl-D-glucosamine(anhydrous)N-Acetylmuramyl-tripeptide + H2O => L-alanine-D-glutamate-meso-2,6-diaminoheptanedioate + N-Acetyl-D-glucosamine(anhydrous)N-Acetylmuramic acid | periplasm | - | ECH74115_3665 or ECH74115_4082 or ECH74115_5685 | -
tripeptide (LalaDgluMdap) transport via ABC system (periplasm) | L-alanine-D-glutamate-meso-2,6-diaminoheptanedioate [periplasm] + ATP [cytosol] + H2O [cytosol] => L-alanine-D-glutamate-meso-2,6-diaminoheptanedioate [cytosol] + ADP [cytosol] + H+ [cytosol] + Phosphate [cytosol] | several | - | ECH74115_1977 and ECH74115_1730 and ECH74115_1731 and ECH74115_1732 and ECH74115_1733 | -
L-alanyl-gamma-D-glutamyl-meso-diaminopimelate hydrolase | L-alanine-D-glutamate-meso-2,6-diaminoheptanedioate + H2O => meso-2,6-Diaminoheptanedioate + L-alanine-D-glutamate | cytosol | - | ECH74115_1970 | -
L-alanyl-gamma-glutamate epimerase | L-alanine-D-glutamate <=> L-alanine-L-glutamate | cytosol | 5.1.1.20 | ECH74115_1971 | -
L-alanyl-gamma-L-glutamate peptidase | L-alanine-L-glutamate + H2O => L-Alanine + L-Glutamate | cytosol | 3.4.13.18 | ECH74115_0282 | -
UDP-N-acetylmuramate:L-alanyl-gamma-D-glutamyl-meso-diaminopimelate ligase | L-alanine-D-glutamate-meso-2,6-diaminoheptanedioate + ATP + UDP-N-acetylmuramate => ADP + H+ + Phosphate + UDP-N-acetylmuramoyl-L-alanyl-D-gamma-glutamyl-meso-2,6-diaminopimelate | cytosol | - | ECH74115_5752 | -
GlcNAc-anhMurNAc transport in via proton symport (periplasm) | N-Acetyl-D-glucosamine(anhydrous)N-Acetylmuramic acid [periplasm] + H+ [periplasm] => N-Acetyl-D-glucosamine(anhydrous)N-Acetylmuramic acid [cytosol] + H+ [cytosol] | several | - | ECH74115_0517 | -
N-Acetyl-D-glucosamine(anhydrous)N-Acetylmuramyl beta -1,4-N-acetylglucosaminidase | N-Acetyl-D-glucosamine(anhydrous)N-Acetylmuramic acid + H2O => N-Acetyl-D-glucosamine + 1,6-anhydrous-N-Acetylmuramate | cytosol | - | ECH74115_1487 | -
N-acetylglucosamine kinase | N-Acetyl-D-glucosamine + ATP => N-Acetyl-D-glucosamine 6-phosphate + ADP + H+ | cytosol | 2.7.1.59 | ECH74115_1499 | -
1,6-anhydrous-N-Acetylmuramate kinase | 1,6-anhydrous-N-Acetylmuramate + ATP + H2O => N-acetylmuramate 6-phosphate + ADP + H+ | cytosol | - | ECH74115_2352 | -
GlcNAc-anhMurNAc tripeptide transport in via proton symport (periplasm) | N-Acetyl-D-glucosamine(anhydrous)N-Acetylmuramyl-tripeptide [periplasm] + H+ [periplasm] => N-Acetyl-D-glucosamine(anhydrous)N-Acetylmuramyl-tripeptide [cytosol] + H+ [cytosol] | several | - | ECH74115_0517 | -
N-Acetyl-D-glucosamine(anhydrous)N-Acetylmuramyl-tripeptide amidase | N-Acetyl-D-glucosamine(anhydrous)N-Acetylmuramyl-tripeptide + H2O => L-alanine-D-glutamate-meso-2,6-diaminoheptanedioate + N-Acetyl-D-glucosamine(anhydrous)N-Acetylmuramic acid | cytosol | - | ECH74115_0116 | -
N-Acetyl-D-glucosamine(anhydrous)N-Acetylmuramyl-tripeptide beta -1,4-N-acetylglucosaminidase | N-Acetyl-D-glucosamine(anhydrous)N-Acetylmuramyl-tripeptide + H2O => N-Acetyl-D-glucosamine + 1,6-anhydrous-N-Acetylmuramyl-tripeptide | cytosol | - | ECH74115_1487 | -
anhydrous-N-Acetylmuramyl-tripeptide amidase | 1,6-anhydrous-N-Acetylmuramyl-tripeptide + H2O => L-alanine-D-glutamate-meso-2,6-diaminoheptanedioate + 1,6-anhydrous-N-Acetylmuramate | cytosol | - | ECH74115_0116 | -
N-Acetyl-D-glucosamine(anhydrous)N-Acetylmuramyl-tetrapeptide amidase (periplasm) | N-Acetyl-D-glucosamine(anhydrous)N-Acetylmuramyl-tetrapeptide + H2O => L-alanine-D-glutamate-meso-2,6-diaminoheptanedioate-D-alanine + N-Acetyl-D-glucosamine(anhydrous)N-Acetylmuramic acid | periplasm | - | ECH74115_3665 or ECH74115_4082 or ECH74115_5685 | -
tetrapeptide L,D-carboxypeptidase (periplasm) | L-alanine-D-glutamate-meso-2,6-diaminoheptanedioate-D-alanine + H2O => L-alanine-D-glutamate-meso-2,6-diaminoheptanedioate + D-Alanine | periplasm | - | - | -
tetrapeptide (LalaDgluMdapDala) transport via ABC system (periplasm) | L-alanine-D-glutamate-meso-2,6-diaminoheptanedioate-D-alanine [periplasm] + ATP [cytosol] + H2O [cytosol] => L-alanine-D-glutamate-meso-2,6-diaminoheptanedioate-D-alanine [cytosol] + ADP [cytosol] + H+ [cytosol] + Phosphate [cytosol] | several | - | ECH74115_1729 and ECH74115_1730 and ECH74115_1731 and ECH74115_1732 and ECH74115_1733 | -
tetrapeptide L,D-carboxypeptidase | L-alanine-D-glutamate-meso-2,6-diaminoheptanedioate-D-alanine + H2O => L-alanine-D-glutamate-meso-2,6-diaminoheptanedioate + D-Alanine | cytosol | - | ECH74115_1679 | -
UDP-N-acetylmuramate:L-alanyl-gamma-D-glutamyl-meso-diaminopimelate-D-alanine ligase | L-alanine-D-glutamate-meso-2,6-diaminoheptanedioate-D-alanine + ATP + UDP-N-acetylmuramate => ADP + H+ + Phosphate + UDP-N-acetylmuramoyl-L-alanyl-D-gamma-glutamyl-meso-2,6-diaminopimelate-D-alanine | cytosol | - | ECH74115_5752 | -
UDP-N-acetylmuramoyl-L-alanyl-D-gamma-glutamyl-meso-2,6-diaminopimelate-D-alanine L,D-carboxypeptidase | H2O + UDP-N-acetylmuramoyl-L-alanyl-D-gamma-glutamyl-meso-2,6-diaminopimelate-D-alanine => D-Alanine + UDP-N-acetylmuramoyl-L-alanyl-D-gamma-glutamyl-meso-2,6-diaminopimelate | cytosol | - | ECH74115_1679 | -
N-Acetyl-D-glucosamine(anhydrous)N-Acetylmuramyl-tetrapeptide L,D-carboxypeptidase (periplasmic) | N-Acetyl-D-glucosamine(anhydrous)N-Acetylmuramyl-tetrapeptide + H2O => D-Alanine + N-Acetyl-D-glucosamine(anhydrous)N-Acetylmuramyl-tripeptide | periplasm | - | - | -
GlcNAc-anhMurNAc tetrapeptide transport in via proton symport (periplasm) | N-Acetyl-D-glucosamine(anhydrous)N-Acetylmuramyl-tetrapeptide [periplasm] + H+ [periplasm] => N-Acetyl-D-glucosamine(anhydrous)N-Acetylmuramyl-tetrapeptide [cytosol] + H+ [cytosol] | several | - | ECH74115_0517 | -
N-Acetyl-D-glucosamine(anhydrous)N-Acetylmuramyl-tetrapeptide amidase | N-Acetyl-D-glucosamine(anhydrous)N-Acetylmuramyl-tetrapeptide + H2O => L-alanine-D-glutamate-meso-2,6-diaminoheptanedioate-D-alanine + N-Acetyl-D-glucosamine(anhydrous)N-Acetylmuramic acid | cytosol | - | ECH74115_0116 | -
N-Acetyl-D-glucosamine(anhydrous)N-Acetylmuramyl-tetrapeptide L,D-carboxypeptidase | N-Acetyl-D-glucosamine(anhydrous)N-Acetylmuramyl-tetrapeptide + H2O => D-Alanine + N-Acetyl-D-glucosamine(anhydrous)N-Acetylmuramyl-tripeptide | cytosol | - | ECH74115_1679 | -
N-Acetyl-D-glucosamine(anhydrous)N-Acetylmuramyl-tetrapeptide beta -1,4-N-acetylglucosaminidase | N-Acetyl-D-glucosamine(anhydrous)N-Acetylmuramyl-tetrapeptide + H2O => N-Acetyl-D-glucosamine + 1,6-anhydrous-N-Acetylmuramyl-tetrapeptide | cytosol | - | ECH74115_1487 | -
anhydrous-N-Acetylmuramyl-tetrapeptide amidase | 1,6-anhydrous-N-Acetylmuramyl-tetrapeptide + H2O => L-alanine-D-glutamate-meso-2,6-diaminoheptanedioate-D-alanine + 1,6-anhydrous-N-Acetylmuramate | cytosol | - | ECH74115_0116 | -
anhydrous-N-Acetylmuramyl-tetrapeptide L,D-carboxypeptidase | 1,6-anhydrous-N-Acetylmuramyl-tetrapeptide + H2O => D-Alanine + 1,6-anhydrous-N-Acetylmuramyl-tripeptide | cytosol | - | ECH74115_1679 | -
murein D,D-endopeptidase (murein5px4p) (periplasm) | H2O + two disacharide linked murein units, pentapeptide crosslinked tetrapeptide (A2pm->D-ala) (middle of chain) => two linked disacharide pentapeptide and tetrapeptide murein units (uncrosslinked, middle of chain) | periplasm | - | ECH74115_4504 or ECH74115_3469 or ECH74115_3260 | -
murein D,D-endopeptidase (murein4px4px4p) (periplasm) | H2O + three disacharide linked murein units (tetrapeptide crosslinked tetrapeptide (A2pm->D-ala) & tetrapeptide corsslinked tetrapeptide (A2pm->D-ala)) (middle of chain) => three disacharide linked murein units (tetrapeptide crosslinked tetrapeptide (A2pm->D-ala), one uncrosslinked tetrapaptide) (middle of chain) | periplasm | - | ECH74115_4504 or ECH74115_3469 or ECH74115_3260 | -
murein lytic transglycosylase (murein4px4p4p) (periplasm) | three disacharide linked murein units (tetrapeptide crosslinked tetrapeptide (A2pm->D-ala), one uncrosslinked tetrapaptide) (middle of chain) => N-Acetyl-D-glucosamine(anhydrous)N-Acetylmuramyl-tetrapeptide + two disacharide linked murein units, tetrapeptide corsslinked tetrapeptide (A2pm->D-ala) (middle of chain) | periplasm | - | ECH74115_3948 or ECH74115_1680 or ECH74115_4267 or ECH74115_3794 or ECH74115_5907 or ECH74115_4078 | -
murein D,D-endopeptidase (murein4px4p) (periplasm) | H2O + two disacharide linked murein units, tetrapeptide corsslinked tetrapeptide (A2pm->D-ala) (middle of chain) => two linked disacharide tetrapeptide murein units (uncrosslinked, middle of chain) | periplasm | - | ECH74115_4504 or ECH74115_3469 or ECH74115_3260 | -
murein lytic transglycosylase (murein4p4p) (periplasm) | two linked disacharide tetrapeptide murein units (uncrosslinked, middle of chain) => 2 N-Acetyl-D-glucosamine(anhydrous)N-Acetylmuramyl-tetrapeptide | periplasm | - | ECH74115_3794 or ECH74115_4267 or ECH74115_5907 or ECH74115_4078 or ECH74115_3948 or ECH74115_1680 | -
murein L,D-endopeptidase (murein3px3p) (periplasm) | H2O + two disacharide linked murein units, tripeptide crosslinked tripeptide (A2pm->A2pm) (middle of chain) => two linked disacharide tripeptide murein units (uncrosslinked, middle of chain) | periplasm | - | - | -
murein lytic transglycosylase (murein3p3p) (periplasm) | two linked disacharide tripeptide murein units (uncrosslinked, middle of chain) => 2 N-Acetyl-D-glucosamine(anhydrous)N-Acetylmuramyl-tripeptide | periplasm | - | ECH74115_1680 or ECH74115_4267 or ECH74115_3794 or ECH74115_5907 or ECH74115_4078 or ECH74115_3948 | -
murein L,D-endopeptidase (murein5px3p) (periplasm) | H2O + two disacharide linked murein units, pentapeptide corsslinked tripeptide (A2pm->A2pm) (middle of chain) => two linked disacharide pentapeptide and tripeptide murein units (uncrosslinked, middle of chain) | periplasm | - | - | -

Genes: ECH74115_1977, ECH74115_1730, ECH74115_1731, ECH74115_1732, ECH74115_1733, ECH74115_1679, ECH74115_1729, ECH74115_1499, ECH74115_0116, ECH74115_3665, ECH74115_4082, ECH74115_5685, ECH74115_1487, ECH74115_0517, ECH74115_2100, ECH74115_1971, ECH74115_2352, ECH74115_1970, ECH74115_0282, ECH74115_4504, ECH74115_3469, ECH74115_3260, ECH74115_3794, ECH74115_4267, ECH74115_5907, ECH74115_4078, ECH74115_3948, ECH74115_1680, ECH74115_5752

Subsystem: Murein Recycling